Path2Models BMID000000141429: Galactose metabolism
Organism: Lactobacillus reuteri (strain DSM 20016)
21 reactions and 18 genes.
The model assigns no subsystems; reactions are grouped by the KEGG pathway of their KEGG reaction, so a group may be only a fragment of its pathway. Arrows are two-way because the pipeline did not curate directions.

reaction | equation | compartment | EC | gene rule | PMID
MNXR34277_i: alpha-D-Glucose 1-phosphate 1,6-phosphomutase | alpha-D-glucose 6-phosphate(2-) <-> alpha-D-glucose 1-phosphate(2-) | intracellular | 5.4.2.10, 5.4.2.2, 5.4.2.5, 5.4.2.6, 5.4.2.8 | Lreu_0380 or MetaCyc_GC7Y_395_MONOMER | -
MNXR37123_i: UTP:alpha-D-glucose-1-phosphate uridylyltransferase | H(+) + diphosphate(3-) + UDP-D-glucose(2-) <-> H(+) + UTP (3-) + alpha-D-glucose 1-phosphate(2-) | intracellular | 2.7.7.9 | Lreu_0372 or MetaCyc_GC7Y_387_MONOMER | -
MNXR56013_i: UDP-glucose:alpha-D-galactose-1-phosphate uridylyltransferase | alpha-D-galactose 1-phosphate(2-) + UDP-D-glucose(2-) <-> alpha-D-glucose 1-phosphate(2-) + UDP-alpha-D-galactose | intracellular | 2.7.7.12 | Lreu_1776 or MetaCyc_GC7Y_1859_MONOMER | -
MNXR55998_i: UDP-glucose 4-epimerase | UDP-D-glucose(2-) <-> UDP-alpha-D-galactose | intracellular | 5.1.3.2 | Lreu_0339 or MetaCyc_GC7Y_354_MONOMER | -
MNXR55540_i: UTP:alpha-D-galactose-1-phosphate uridylyltransferase | H(+) + diphosphate(3-) + UDP-alpha-D-galactose <-> H(+) + UTP (3-) + alpha-D-galactose 1-phosphate(2-) | intracellular | 2.7.7.10 | Lreu_1776 | -
MNXR32659_i: ATP:D-galactose 1-phosphotransferase | H(+) + alpha-D-galactose 1-phosphate(2-) + ADP <-> ATP + D-galactopyranose | intracellular | 2.7.1.6 | Lreu_1777 | -
MNXR35877_i: R03634 | raffinose + D-galactopyranose <-> stachyose + H2O | intracellular | 3.2.1.22 | Lreu_0910 | -
MNXR59878_i: R05549 | melibiose + D-galactopyranose <-> manninotriose + H2O | intracellular | 3.2.1.22 | Lreu_0910 | -
MNXR32322_i: Raffinose galactohydrolase | H2O + raffinose <-> sucrose + D-galactopyranose | intracellular | 3.2.1.22 | Lreu_0910 | -
MNXR31560_i: Galactosylglycerol galactohydrolase | H2O + 3-beta-D-galactosyl-sn-glycerol <-> alditol + D-galactopyranose | intracellular | 3.2.1.22 | Lreu_0910 | -
MNXR31168_i: Epimelibiose galactohydrolase | H2O + Epimelibiose <-> D-mannopyranose + D-galactopyranose | intracellular | 3.2.1.22 | Lreu_0910 | -
MNXR55703_i: Melibiitol galactohydrolase | H2O + 1-O-β-D-glucopyranosyl-D-mannitol <-> D-glucitol + D-galactopyranose | intracellular | 3.2.1.22 | Lreu_0910 | -
MNXR31508_i: 3-O-alpha-D-Galactosyl-1D-myo-inositol galactohydrolase | H2O + alpha-D-galactosyl-(1->3)-1D-myo-inositol <-> myo-inositol + D-galactopyranose | intracellular | 3.2.1.22 | Lreu_0910 | -
MNXR35625_i: Lactose galactohydrolase | H2O + lactose <-> D-galactopyranose + alpha-D-glucose | intracellular | 3.2.1.108, 3.2.1.23 | Lreu_0288 or Lreu_0289 | -
MNXR14890_i: ATP:alpha-D-glucose 6-phosphotransferase | H(+) + alpha-D-glucose 6-phosphate(2-) + ADP <-> ATP + alpha-D-glucose | intracellular | 2.7.1.1, 2.7.1.2 | Lreu_1206 | -
MNXR14892_i: alpha-D-Glucose 6-phosphate phosphohydrolase | H2O + alpha-D-glucose 6-phosphate(2-) <-> phosphate + alpha-D-glucose | intracellular | 3.1.3.9 | Lreu_1206 | -
MNXR59222_i: Galactan galactohydrolase | H2O + galactan <-> galactan + D-galactopyranose | intracellular | 3.2.1.23 | Lreu_0288 or Lreu_0289 or Lreu_1085 | -
MNXR31035_i: melibiose galactohydrolase | melibiose + H2O <-> D-glucopyranose + D-galactopyranose | intracellular | 3.2.1.20, 3.2.1.22 | Lreu_0910 | -
MNXR55928_i: sucrose glucohydrolase | sucrose + H2O <-> beta-D-fructofuranose + D-glucopyranose | intracellular | 3.2.1.10, 3.2.1.20, 3.2.1.26, 3.2.1.48 | Lreu_1017 or Lreu_0083 | -
MNXR55999_i: UDP-D-galactopyranose furanomutase | UDP-alpha-D-galactose <-> UDP-alpha-D-galactofuranose | intracellular | 5.4.99.9 | MetaCyc_GC7Y_1451_MONOMER | -
MNXR16200_i: Protein-N(pai)-phosphohistidine:sugar N(pai)-phosphotransferase | 2 H(+) + galactitol 1-phosphate + Protein histidine <-> galactitol + Protein N(pi)-phospho-L-histidine | intracellular | 2.7.1.69 | Lreu_1671 | -

Genes: Lreu_0380, MetaCyc_GC7Y_395_MONOMER, Lreu_1206, Lreu_0372, MetaCyc_GC7Y_387_MONOMER, Lreu_1671, Lreu_0910, Lreu_1017, Lreu_0083, Lreu_0288, Lreu_0289, Lreu_0339, MetaCyc_GC7Y_354_MONOMER, Lreu_1776, MetaCyc_GC7Y_1859_MONOMER, Lreu_1777, Lreu_1085, MetaCyc_GC7Y_1451_MONOMER